Pantothenate and CoA biosynthesis in Prochlorococcus marinus (strain MIT 9301)
Subsystem of Path2Models BMID000000141747, a genome-scale metabolic model of Prochlorococcus marinus (strain MIT 9301). It holds 16 reactions and 11 genes.
The model assigns no subsystems; reactions are grouped by the KEGG pathway of their KEGG reaction, so a group may be only a fragment of its pathway. Arrows are two-way because the pipeline did not curate directions.

- H(+) + 2 pyruvate ⇌ CO(2) + 2-acetyllactate in the intracellular. pyruvate:pyruvate acetaldehydetransferase (decarboxylating) (EC 2.2.1.6, 4.1.3.18), encoded by P9301_05521 or P9301_13461.
- H(+) + 2-acetyllactate + NADPH ⇌ NADP(+) + 2,3-dihydroxy-3-methylbutanoate in the intracellular. 2,3-Dihydroxy-3-methylbutanoate:NADP+ oxidoreductase (isomerizing) (EC 1.1.1.86), encoded by P9301_15011.
- 2,3-dihydroxy-3-methylbutanoate ⇌ H2O + 3-methyl-2-oxobutanoate in the intracellular. 2,3-Dihydroxy-3-methylbutanoate hydro-lyase (EC 4.2.1.9), encoded by P9301_08341.
- 3-methyl-2-oxobutanoate + L-glutamate ⇌ L-valine zwitterion + 2-oxoglutarate in the intracellular. L-Valine:2-oxoglutarate aminotransferase (EC 2.6.1.42, 2.6.1.6), encoded by P9301_09811.
- (6R)-5,10-methylenetetrahydrofolate + H2O + 3-methyl-2-oxobutanoate ⇌ (6S)-5,6,7,8-tetrahydrofolate + 2-dehydropantoate in the intracellular. 5,10-Methylenetetrahydrofolate:3-methyl-2-oxobutanoate hydroxymethyltransferase (EC 2.1.2.11), encoded by P9301_14961.
- H(+) + N-[(R)-4-phosphonatopantothenoyl]-L-cysteinate ⇌ CO(2) + D-pantetheine 4'-phosphate in the intracellular. N-[(R)-4'-Phosphopantothenoyl]-L-cysteine carboxy-lyase (EC 4.1.1.36), encoded by P9301_02511.
- H(+) + D-pantetheine 4'-phosphate + ADP ⇌ pantetheine + ATP in the intracellular. ATP:pantothenate 4'-phosphotransferase (EC 2.7.1.33, 2.7.1.34), encoded by P9301_00921.
- H(+) + ATP + D-pantetheine 4'-phosphate ⇌ diphosphate(3-) + 3'-dephospho-CoA(2-) in the intracellular. ATP:pantetheine-4'-phosphate adenylyltransferase (EC 2.7.7.3), encoded by P9301_09751.
- H(+) + CoA + ADP ⇌ ATP + 3'-dephospho-CoA(2-) in the intracellular. ATP:dephospho-CoA 3'-phosphotransferase (EC 2.7.1.24), encoded by P9301_00521.
- H2O + 3'-dephospho-CoA(2-) ⇌ 2 H(+) + AMP + D-pantetheine 4'-phosphate in the intracellular. Dephospho-CoA nucleotidohydrolase (EC 3.6.1.9), encoded by P9301_09751.
- H(+) + diphosphate(3-) + AMP + (R)-pantothenate ⇌ beta-alanine zwitterion + ATP + (R)-pantoate in the intracellular. (R)-Pantoate:beta-alanine ligase (AMP-forming) (EC 6.3.2.1), encoded by P9301_17821.
- H2O + (R)-pantothenate ⇌ beta-alanine zwitterion + (R)-pantoate in the intracellular. Pantothenate amidohydrolase (EC 3.5.1.22), encoded by P9301_17821.
- H(+) + diphosphate(3-) + AMP + N-[(R)-4-phosphonatopantothenoyl]-L-cysteinate ⇌ ATP + (R)-4'-phosphopantothenate + L-cysteine zwitterion in the intracellular. (R)-4'-Phosphopantothenate:L-cysteine ligase (EC 6.3.2.5), encoded by P9301_02511.
- (R)-4'-phosphopantothenate + L-cysteine zwitterion + CTP(3-) ⇌ H(+) + diphosphate(3-) + CMP + N-[(R)-4-phosphonatopantothenoyl]-L-cysteinate in the intracellular. (R)-4'-Phosphopantothenate:L-cysteine ligase (EC 6.3.2.5), encoded by P9301_02511.
- H(+) + N-[(R)-4-phosphonatopantothenoyl]-L-cysteinate + ADP ⇌ ATP + N-[(R)-pantothenoyl]-L-cysteinate in the intracellular. ATP:pantothenate 4'-phosphotransferase (EC 2.7.1.33), encoded by P9301_00921.
- H(+) + (R)-4'-phosphopantothenate + ADP ⇌ ATP + (R)-pantothenate in the intracellular. ATP:pantothenate 4'-phosphotransferase (EC 2.7.1.33), encoded by P9301_00921.